A KEGG organism pathway
Organism: Chryseobacterium sp. JV274 (Prokaryotes > Bacteria > Bacteroidota > Chryseobacterium)
The steps and any description are KEGG's general ones. This genome's genes are matched to them by orthology.

Reactions:
  L-Glutamate => gamma-L-Glutamyl-L-cysteine. ATP + L-Glutamate + L-Cysteine <=> ADP + Orthophosphate + gamma-L-Glutamyl-L-cysteine (R00894, EC 6.3.2.2). Catalysed by glutamate---cysteine ligase / carboxylate-amine ligase: CHRYMOREF3P_0763.
  Glutathione => Glutathione disulfide. Hydrogen peroxide + 2 Glutathione <=> Glutathione disulfide + 2 H2O (R00274, EC 1.11.1.9). Catalysed by glutathione peroxidase: CHRYMOREF3P_0154, gpo (CHRYMOREF3P_0657).
  Glutathione => Cys-Gly + L-Glutamate. Glutathione + H2O <=> Cys-Gly + L-Glutamate (R00494, EC 3.4.19.13). Catalysed by gamma-glutamyltranspeptidase / glutathione hydrolase: ggt (CHRYMOREF3P_4511).
  Cys-Gly => Glycine + L-Cysteine. Cys-Gly + H2O <=> L-Cysteine + Glycine (R00899, EC 3.4.11.1, 3.4.11.2, 3.4.13.-). Catalysed by leucyl aminopeptidase: CHRYMOREF3P_0759; aminopeptidase N: CHRYMOREF3P_1719; dipeptidase D: pepD (CHRYMOREF3P_3845).
  Glutathione + L-Amino acid => (5-L-Glutamyl)-L-amino acid + Cys-Gly. Glutathione + L-Amino acid <=> Cys-Gly + (5-L-Glutamyl)-L-amino acid (R01262, EC 2.3.2.2). Catalysed by gamma-glutamyltranspeptidase / glutathione hydrolase: ggt.
  R-S-Glutathione => R-S-Cysteinylglycine + L-Glutamate. R-S-Glutathione + H2O <=> R-S-Cysteinylglycine + L-Glutamate (R03916, EC 2.3.2.2). Catalysed by gamma-glutamyltranspeptidase / glutathione hydrolase: ggt.
  R-S-Cysteinylglycine => S-Substituted L-cysteine + Glycine. R-S-Cysteinylglycine + H2O <=> S-Substituted L-cysteine + Glycine (R04951, EC 3.4.11.1, 3.4.11.2, 3.4.13.-). Catalysed by leucyl aminopeptidase: CHRYMOREF3P_0759; aminopeptidase N: CHRYMOREF3P_1719; dipeptidase D: pepD.
  NADP+ => NADPH. Isocitrate + NADP+ <=> 2-Oxoglutarate + CO2 + NADPH + H+ (R00267, EC 1.1.1.42). Catalysed by isocitrate dehydrogenase: icd (CHRYMOREF3P_1018).
  NADP+ => NADPH. 6-Phospho-D-gluconate + NADP+ <=> D-Ribulose 5-phosphate + CO2 + NADPH + H+ (R01528, EC 1.1.1.44). Catalysed by 6-phosphogluconate dehydrogenase: gndA (CHRYMOREF3P_0895).
  NADP+ => NADPH. beta-D-Glucose 6-phosphate + NADP+ <=> D-Glucono-1,5-lactone 6-phosphate + NADPH + H+ (R02736, EC 1.1.1.363, 1.1.1.49). Catalysed by glucose-6-phosphate 1-dehydrogenase: zwf (CHRYMOREF3P_0894).
  Putrescine => Spermidine. S-Adenosylmethioninamine + Putrescine <=> 5'-Methylthioadenosine + Spermidine (R01920, EC 2.5.1.16). Catalysed by spermidine synthase: speE (CHRYMOREF3P_3395).
  Cadaverine => Aminopropylcadaverine. S-Adenosylmethioninamine + Cadaverine <=> 5'-Methylthioadenosine + Aminopropylcadaverine (R08359, EC 2.5.1.16). Catalysed by spermidine synthase: speE.

The pathway described above: Glutathione metabolism - Chryseobacterium sp. JV274
KEGG pathway chrj00480
Class: Metabolism > Metabolism of other amino acids
